Reactions with no subsystem in an organism or community that the file does not name (part 2 of 2)
Subsystem of . (ModelSEED/MicrobiomeNotebooks), a genome-scale metabolic model of an organism or community that the file does not name. It holds 264 reactions and 311 genes.

- 7-methyl-3-hydroxy-octanoyl-ACP <-> H2O + 7-methyl-trans-oct-2-enoyl-ACP in the cytosol. 7-methyl-3-hydroxy-octanoyl-ACP hydro-lyase (EC 4.2.1.0), encoded by DMFJNH_10400.
- NADH + H+ + 7-methyl-trans-oct-2-enoyl-ACP -> NAD + 7-methyl-octanoyl-ACP in the cytosol. 7-methyl-trans-oct-2-enoyl-ACP:NAD+ oxidoreductase (A-specific) (EC 1.3.1.0), encoded by DMFJNH_10315.
- H2O + Ala-Leu -> L-Alanine + L-Leucine in the cytosol. aminopeptidase (EC 3.4.13.18), encoded by DMFJNH_02105 or DMFJNH_19990.
- 24 CDPglycerol + Diglucosyl-1,2 diisotetradecanoylglycerol <-> 24 CMP + 24 H+ + Isotetradecanoyllipoteichoic acid (n=24), linked, unsubstituted in the cytosol. isotetradecanoyl-lipoteichoic acid synthesis (n=24), linked, unsubstituted (EC 2.7.8.12), encoded by DMFJNH_03410 or DMFJNH_23540 or DMFJNH_23545.
- 24 UDP-glucose + Isotetradecanoyllipoteichoic acid (n=24), linked, unsubstituted <-> 24 UDP + Isotetradecanoyllipoteichoic acid (n=24), linked, glucose substituted in the cytosol. isotetradecanoyl-lipoteichoic acid synthesis (n=24), linked, glucose substituted (EC 2.4.1.52), encoded by DMFJNH_21420.
- 24 UDP-N-acetylglucosamine + Isotetradecanoyllipoteichoic acid (n=24), linked, unsubstituted <-> 24 UDP + Isotetradecanoyllipoteichoic acid (n=24), linked, N-acetyl-D-glucosamine in the cytosol. isotetradecanoyl-lipoteichoic acid synthesis (n=24), linked, N-acetylglucosamine substituted (EC 2.7.8.-), encoded by DMFJNH_14810 or DMFJNH_03455 or DMFJNH_13090 or DMFJNH_20160.
- ATP + CoA + fa12 -> PPi + AMP + fa12coa in the cytosol. FACOAL170(anteiso) (EC 6.2.1.3), encoded by DMFJNH_00060 or DMFJNH_02685 or DMFJNH_06755 or DMFJNH_16785 or DMFJNH_19680 or DMFJNH_21450.
- NADPH + H+ + 14-methyl-3-oxo-pentadecanoyl-ACP <-> NADP + 14-methyl-3-hydroxy-pentadecanoyl-ACP in the cytosol. 14-methyl-3-oxo-pentadecanoyl-ACP:NADP+ oxidoreductase (EC 1.1.1.0), encoded by DMFJNH_08015 or DMFJNH_21385.
- ATP + Phosphate <-> ADP + PPi in the cytosol. polyphosphate kinase (EC 2.7.4.1), encoded by DMFJNH_20545 or DMFJNH_25795.
- NADP + GDP-L-rhamnose <-> NADPH + H+ + GDP-4-oxo-L-rhamnose in the cytosol. dTDP-6-deoxy-L-mannose:NADP+ 4-oxidoreductase (EC 1.1.1.133), encoded by DMFJNH_16585 or DMFJNH_19475 or DMFJNH_21430 or DMFJNH_23620.
- NADPH + H+ + 6-methyl-3-oxo-octanoyl-ACP <-> NADP + 6-methyl-3-hydroxy-octanoyl-ACP in the cytosol. 6-methyl-3-oxo-octanoyl-ACP:NADP+ oxidoreductase (EC 1.1.1.0), encoded by DMFJNH_08015 or DMFJNH_21385.
- H2O + Phosphatidylglycerophosphate dioctadecanoyl -> Phosphate + H+ + Phosphatidylglycerol dioctadecanoyl in the cytosol. phosphatidylglycerol phosphate phosphatase (n-C18:0) (EC 3.1.3.27), encoded by DMFJNH_22435.
- H2O + Phosphatidylglycerophosphate ditetradec-7-enoyl -> Phosphate + H+ + Phosphatidylglycerol ditetradec-7-enoyl in the cytosol. phosphatidylglycerol phosphate phosphatase (n-C14:1) (EC 3.1.3.27), encoded by DMFJNH_22435.
- H2O + Diisoheptadecanoylphosphatidylglycerophosphate -> Phosphate + H+ + Diisoheptadecanoylphosphatidylglycerol in the cytosol. isoheptadecanoyl-Phosphatidylglycerophosphate phosphohydrolase (EC 3.1.3.27), encoded by DMFJNH_22435.
- CTP + 1,2-dihexadec-9-enoyl-sn-glycerol 3-phosphate -> PPi + H+ + CDP-1,2-dihexadec-9-enoylglycerol in the cytosol. CDP-diacylglycerol synthetase (n-C16:1) (EC 2.7.7.41), encoded by DMFJNH_09320 or DMFJNH_11825.
- CTP + 1,2-dianteisopentadecanoyl-sn-glycerol 3-phosphate -> PPi + H+ + CDP-1,2-dianteisopentadecanoylglycerol in the cytosol. anteisopentadecanoyl-phosphatidate cytidylyltransferase (EC 2.7.7.41), encoded by DMFJNH_09320 or DMFJNH_11825.
- NADPH + H+ + 12-methyl-3-oxo-tetra-decanoyl-ACP <-> NADP + 12-methyl-3-hydroxy-tetra-decanoyl-ACP in the cytosol. 12-methyl-3-oxo-tetra-decanoyl-ACP:NADP+ oxidoreductase (EC 1.1.1.0), encoded by DMFJNH_08015 or DMFJNH_21385.
- NADPH + H+ + 14-methyl-3-oxo-hexa-decanoyl-ACP <-> NADP + 14-methyl-3-hydroxy-hexa-decanoyl-ACP in the cytosol. 14-methyl-3-oxo-hexa-decanoyl-ACP:NADP+ oxidoreductase (EC 1.1.1.0), encoded by DMFJNH_08015 or DMFJNH_21385.
- 14-methyl-3-hydroxy-hexa-decanoyl-ACP <-> H2O + 14-methyl-trans-hexa-dec-2-enoyl-ACP in the cytosol. 14-methyl-3-hydroxy-hexa-decanoyl-ACP hydro-lyase (EC 4.2.1.0), encoded by DMFJNH_10400.
- NADH + H+ + 14-methyl-trans-hexa-dec-2-enoyl-ACP -> NAD + 14-methyl-hexa-decanoyl-ACP in the cytosol. 14-methyl-trans-hexa-dec-2-enoyl-ACP:NAD+ oxidoreductase (A-specific) (EC 1.3.1.0), encoded by DMFJNH_10315.
- H2O + Adenosine 3-5-bisphosphate -> Phosphate + AMP in the cytosol. Adenosine 3',5'-bisphosphate 3'-phosphohydrolase (EC 3.1.3.7), encoded by DMFJNH_16230 or DMFJNH_08975.
- NADH + H2O2 + H+ -> 2 H2O + NAD in the cytosol. NADH:hydrogen-peroxide oxidoreductase (EC 1.11.1.1), encoded by DMFJNH_03045 and DMFJNH_03040 and DMFJNH_03040.
- ATP + CoA + hexadecenoate -> PPi + AMP + Hexadecenoyl-CoA in the cytosol. fatty-acid--CoA ligase (hexadecenoate), peroxisomal, encoded by DMFJNH_00060 or DMFJNH_02685 or DMFJNH_06755 or DMFJNH_16785 or DMFJNH_19680 or DMFJNH_21450.
- ATP + 1-Deoxy-D-xylulose -> ADP + H+ + 1-deoxy-D-xylulose5-phosphate in the cytosol. 1-Deoxy-D-xylulose kinase (EC 2.7.1.-), encoded by DMFJNH_11570 or DMFJNH_19100.
- NADPH + H+ + 11-methyl-3-oxo-dodecanoyl-ACP <-> NADP + 11-methyl-3-hydroxy-dodecanoyl-ACP in the cytosol. 11-methyl-3-oxo-dodecanoyl-ACP:NADP+ oxidoreductase (EC 1.1.1.0), encoded by DMFJNH_08015 or DMFJNH_21385.
- 11-methyl-3-hydroxy-dodecanoyl-ACP <-> H2O + 11-methyl-trans-dodec-2-enoyl-ACP in the cytosol. 11-methyl-3-hydroxy-dodecanoyl-ACP hydro-lyase (EC 4.2.1.0), encoded by DMFJNH_10400.
- NADH + H+ + 11-methyl-trans-dodec-2-enoyl-ACP -> NAD + 11-methyl-dodecanoyl-ACP in the cytosol. 11-methyl-trans-dodec-2-enoyl-ACP:NAD+ oxidoreductase (A-specific) (EC 1.3.1.0), encoded by DMFJNH_10315.
- NADPH + H+ + 15-methyl-3-oxo-hexa-decanoyl-ACP <-> NADP + 15-methyl-3-hydroxy-hexa-decanoyl-ACP in the cytosol. 15-methyl-3-oxo-hexa-decanoyl-ACP:NADP+ oxidoreductase (EC 1.1.1.0), encoded by DMFJNH_08015 or DMFJNH_21385.
- 15-methyl-3-hydroxy-hexa-decanoyl-ACP <-> H2O + 15-methyl-trans-hexa-dec-2-enoyl-ACP in the cytosol. 15-methyl-3-hydroxy-hexa-decanoyl-ACP hydro-lyase (EC 4.2.1.0), encoded by DMFJNH_10400.
- NADH + H+ + 15-methyl-trans-hexa-dec-2-enoyl-ACP -> NAD + 15-methyl-hexa-decanoyl-ACP in the cytosol. 15-methyl-trans-hexa-dec-2-enoyl-ACP:NAD+ oxidoreductase (A-specific) (EC 1.3.1.0), encoded by DMFJNH_10315.
- H+ + Octadecenoyl-ACP + 1-octadec-11-enoyl-sn-glycerol 3-phosphate -> ACP + 1,2-dioctadec-11-enoyl-sn-glycerol 3-phosphate in the cytosol. 1-octadec-7-enoyl-sn-glycerol 3-phosphate O-acyltransferase (n-C18:1) (EC 2.3.1.51), encoded by DMFJNH_11820 or DMFJNH_15415.
- CTP + 1,2-dioctadec-11-enoyl-sn-glycerol 3-phosphate -> PPi + H+ + CDP-1,2-dioctadec-11-enoylglycerol in the cytosol. CDP-diacylglycerol synthetase (n-C18:1) (EC 2.7.7.41), encoded by DMFJNH_09320 or DMFJNH_11825.
- H2O + Dianteisopentadecanoylphosphatidylglycerophosphate -> Phosphate + H+ + Dianteisopentadecanoylphosphatidylglycerol in the cytosol. anteisopentadecanoyl-Phosphatidylglycerophosphate phosphohydrolase (EC 3.1.3.27), encoded by DMFJNH_22435.
- CTP + 1,2-dianteisoheptadecanoyl-sn-glycerol 3-phosphate -> PPi + H+ + CDP-1,2-dianteisoheptadecanoylglycerol in the cytosol. anteisoheptadecanoyl-phosphatidate cytidylyltransferase (EC 2.7.7.41), encoded by DMFJNH_09320 or DMFJNH_11825.
- R-3-Hydroxyoctadecanoyl-acyl-carrierprotein- <-> H2O + trans-octadec-2-enoyl-[acyl-carrier protein] in the cytosol. 3-hydroxyacyl-[acyl-carrier-protein] dehydratase (n-C18:0) (EC 4.2.1.61), encoded by DMFJNH_10400.
- NADH + H+ + trans-octadec-2-enoyl-[acyl-carrier protein] <-> NAD + Octadecanoyl-ACP in the cytosol. enoyl-[acyl-carrier-protein] reductase (NADH) (n-C18:0) (EC 1.3.1.9), encoded by DMFJNH_10315.
- H2O + Dianteisoheptadecanoylphosphatidylglycerophosphate -> Phosphate + H+ + Dianteisoheptadecanoylphosphatidylglycerol in the cytosol. anteisoheptadecanoyl-Phosphatidylglycerophosphate phosphohydrolase (EC 3.1.3.27), encoded by DMFJNH_22435.
- 45 UDPglucuronate + 45 UDP-N-acetyl-D-galactosamine <-> 45 UDP + 45 UMP + teichuronic acid (GlcA + GalNac, 45 repeating unit) in the cytosol. teichuronic acid (n=45), unlinked, GalNAc-GlcA repeated, encoded by (DMFJNH_16140 or DMFJNH_20165) and DMFJNH_16125.
- ALCTT <-> 2-Oxo-3-hydroxyisovalerate in the cytosol. 2-Acetolactate methylmutase (EC 5.4.99.3), encoded by DMFJNH_13580 or DMFJNH_26095.
- H2O + Phosphatidylglycerophosphate ditetradecanoyl -> Phosphate + H+ + Phosphatidylglycerol ditetradecanoyl in the cytosol. phosphatidylglycerol phosphate phosphatase (n-C14:0) (EC 3.1.3.27), encoded by DMFJNH_22435.
- hexadecanoyl-acp + Malonyl-acyl-carrierprotein- -> CO2 + ACP + 3-Oxooctodecanoyl-ACP in the cytosol. 3-Oxooctodecanoyl-ACP:malonyl-[acyl-carrier-protein] C-acyltransferase (decarboxylating) (EC 2.3.1.0), encoded by DMFJNH_05700.
- NADPH + H+ + 3-Oxooctodecanoyl-ACP <-> NADP + 3-Hydroxyoctodecanoyl-ACP in the cytosol. 3-Hydroxyoctodecanoyl-ACP:NADP+ oxidoreductase (EC 1.1.1.0), encoded by DMFJNH_08015 or DMFJNH_21385 or DMFJNH_08015 or DMFJNH_21445 or DMFJNH_21465 or DMFJNH_00235 or DMFJNH_11985.
- 3-Hydroxyoctodecanoyl-ACP <-> H2O + trans-Octodec-2-enoyl-ACP in the cytosol. trans-Octodec-2-enoyl-ACP hydro-lyase (EC 4.2.1.0), encoded by DMFJNH_10400.
- NADH + H+ + trans-Octodec-2-enoyl-ACP -> NAD + Octodecanoyl-ACP in the cytosol. trans-Octodec-2-enoyl-ACP:NAD+ oxidoreductase (A-specific) (EC 1.3.1.0), encoded by DMFJNH_10315.
- 24 CDPglycerol + Diglucosyl-1,2 dianteisopentadecanoylglycerol <-> 24 CMP + 24 H+ + Anteisopentadecanoyllipoteichoic acid (n=24), linked, unsubstituted in the cytosol. anteisopentadecanoyl-lipoteichoic acid synthesis (n=24), linked, unsubstituted (EC 2.7.8.12), encoded by DMFJNH_03410 or DMFJNH_23540 or DMFJNH_23545.
- 24 UDP-N-acetylglucosamine + Anteisopentadecanoyllipoteichoic acid (n=24), linked, unsubstituted <-> 24 UDP + Anteisopentadecanoyllipoteichoic acid (n=24), linked, N-acetyl-D-glucosamine in the cytosol. anteisopentadecanoyl-lipoteichoic acid synthesis (n=24), linked, N-acetylglucosamine substituted (EC 2.7.8.-), encoded by DMFJNH_14810 or DMFJNH_03455 or DMFJNH_13090 or DMFJNH_20160.
- NADPH + H+ + 9-methyl-3-oxo-decanoyl-ACP <-> NADP + 9-methyl-3-hydroxy-decanoyl-ACP in the cytosol. 9-methyl-3-oxo-decanoyl-ACP:NADP+ oxidoreductase (EC 1.1.1.0), encoded by DMFJNH_08015 or DMFJNH_21385.
- 24 CDPglycerol + Diglucosyl-1,2 dianteisoheptadecanoylglycerol <-> 24 CMP + 24 H+ + Anteisoheptadecanoyllipoteichoic acid (n=24), linked, unsubstituted in the cytosol. anteisoheptadecanoyl-lipoteichoic acid synthesis (n=24), linked, unsubstituted (EC 2.7.8.12), encoded by DMFJNH_03410 or DMFJNH_23540 or DMFJNH_23545.
- 0.516638 dATP + 0.516638 dCTP + 0.516638 dGTP + 0.516638 TTP -> DNA + 2.06655 PPi in the cytosol. DNA synthesis, encoded by (DMFJNH_13390 or DMFJNH_13405 or DMFJNH_16910 or DMFJNH_22295 or DMFJNH_27380) and DMFJNH_08250 and DMFJNH_06050 and DMFJNH_18660 and DMFJNH_00615 and DMFJNH_22975 and DMFJNH_21935 and DMFJNH_00005 and DMFJNH_18585 and DMFJNH_21545 and (DMFJNH_02005 or DMFJNH_02635 or DMFJNH_08900 or DMFJNH_12515 or DMFJNH_12945 or DMFJNH_13260 or DMFJNH_13450 or DMFJNH_13805 or DMFJNH_15075 or DMFJNH_22550 or DMFJNH_23120 or DMFJNH_23460 or DMFJNH_24590 or DMFJNH_26685 or DMFJNH_27130 or DMFJNH_27505 or DMFJNH_27840 or DMFJNH_28130 or DMFJNH_28135) and DMFJNH_02375 and DMFJNH_00435 and DMFJNH_08900 and (DMFJNH_03135 or DMFJNH_12670 or DMFJNH_27985).
- ATP + CoA + fa1 -> PPi + AMP + fa1coa in the cytosol. FACOAL140(ISO) (EC 6.2.1.3), encoded by DMFJNH_00060 or DMFJNH_02685 or DMFJNH_06755 or DMFJNH_16785 or DMFJNH_19680 or DMFJNH_21450.
- H2O + Phosphatidylglycerophosphate didodecanoyl -> Phosphate + H+ + Phosphatidylglycerol didodecanoyl in the cytosol. phosphatidylglycerol phosphate phosphatase (n-C14:0) (EC 3.1.3.27), encoded by DMFJNH_22435.
- H2O + Diisotetradecanoylphosphatidylglycerophosphate -> Phosphate + H+ + Diisotetradecanoylphosphatidylglycerol in the cytosol. isotetradecanoyl-Phosphatidylglycerophosphate phosphohydrolase (EC 3.1.3.27), encoded by DMFJNH_22435.
- CTP + 1,2-dihexadecanoyl-sn-glycerol 3-phosphate -> PPi + H+ + CDP-1,2-dihexadecanoylglycerol in the cytosol. CDP-diacylglycerol synthetase (n-C16:0) (EC 2.7.7.41), encoded by DMFJNH_09320 or DMFJNH_11825.
- NADH + H+ + 9-methyl-trans-dec-2-enoyl-ACP -> NAD + 9-methyl-decanoyl-ACP in the cytosol. 9-methyl-trans-dec-2-enoyl-ACP:NAD+ oxidoreductase (A-specific) (EC 1.3.1.0), encoded by DMFJNH_10315.
- Isopentenyldiphosphate + pendp -> PPi + H+ + all-trans-Hexaprenyl diphosphate in the cytosol. PPTT (EC 2.5.1.-, 2.5.1.33), encoded by DMFJNH_05220.
- Isopentenyldiphosphate + all-trans-Hexaprenyl diphosphate -> PPi + H+ + all-trans-Heptaprenyl diphosphate in the cytosol. trans-hexaprenyltranstransferase (EC 2.5.1.-, 2.5.1.30), encoded by DMFJNH_05220.
- Isopentenyldiphosphate + all-trans-Heptaprenyl diphosphate -> PPi + H+ + Farnesylfarnesylgeraniol in the cytosol. rxn12008 (EC 2.5.1.-), encoded by DMFJNH_05220.
- NADH + H+ + 4-methyl-trans-pent-2-enoyl-ACP -> NAD + 4-methyl-pentanoyl-ACP in the cytosol. 4-methyl-trans-pent-2-enoyl-ACP:NAD+ oxidoreductase (A-specific) (EC 1.3.1.0), encoded by DMFJNH_10315.
- NADH + H+ + 12-methyl-trans-tridec-2-enoyl-ACP -> NAD + 12-methyl-tridecanoyl-ACP in the cytosol. 12-methyl-trans-tridec-2-enoyl-ACP:NAD+ oxidoreductase (A-specific) (EC 1.3.1.0), encoded by DMFJNH_10315.
- H2O + Glycerone-phosphate -> Phosphate + Glycerone in the cytosol. Glycerone phosphate phosphohydrolase (alkaline optimum) (EC 3.1.3.1, 3.1.3.2), encoded by DMFJNH_04130 or DMFJNH_07645 or DMFJNH_11260.
- ATP + CoA + fa11 -> PPi + AMP + fa11coa in the cytosol. FACOAL170(ISO) (EC 6.2.1.3), encoded by DMFJNH_00060 or DMFJNH_02685 or DMFJNH_06755 or DMFJNH_16785 or DMFJNH_19680 or DMFJNH_21450.
- 24 CDPglycerol + Diglucosyl-1,2 diisopentadecanoylglycerol <-> 24 CMP + 24 H+ + Isopentadecanoyllipoteichoic acid (n=24), linked, unsubstituted in the cytosol. isopentadecanoyl-lipoteichoic acid synthesis (n=24), linked, unsubstituted (EC 2.7.8.12), encoded by DMFJNH_03410 or DMFJNH_23540 or DMFJNH_23545.
- 24 UDP-N-acetylglucosamine + Isopentadecanoyllipoteichoic acid (n=24), linked, unsubstituted <-> 24 UDP + Isopentadecanoyllipoteichoic acid (n=24), linked, N-acetyl-D-glucosamine in the cytosol. isopentadecanoyl-lipoteichoic acid synthesis (n=24), linked, N-acetylglucosamine substituted (EC 2.7.8.-), encoded by DMFJNH_14810 or DMFJNH_03455 or DMFJNH_13090 or DMFJNH_20160.
- ATP + CoA + fa3 -> PPi + AMP + fa3coa in the cytosol. FACOAL150(ISO) (EC 6.2.1.3), encoded by DMFJNH_00060 or DMFJNH_02685 or DMFJNH_06755 or DMFJNH_16785 or DMFJNH_19680 or DMFJNH_21450.
- CTP + 1,2-diisopentadecanoyl-sn-glycerol 3-phosphate -> PPi + H+ + CDP-1,2-diisopentadecanoylglycerol in the cytosol. isopentadecanoyl-phosphatidate cytidylyltransferase (EC 2.7.7.41), encoded by DMFJNH_09320 or DMFJNH_11825.
- NAD + Dihydrolipoamide <-> NADH + H+ + Lipoamide in the cytosol. Dihydrolipoamide:NAD+ oxidoreductase (EC 1.8.1.4), encoded by DMFJNH_04825 or DMFJNH_15735 or DMFJNH_02390 or DMFJNH_22520 or DMFJNH_22580.
- H2O + three disacharide linked murein units (tetrapeptide crosslinked tetrapeptide (A2pm->D-ala) & tetrapeptide corsslinked tetrapeptide (A2pm->D-ala)) (middle of chain) <-> three disacharide linked murein units (tetrapeptide crosslinked tetrapeptide (A2pm->D-ala), one uncrosslinked tetrapaptide) (middle of chain) in the cytosol. murein D,D-endopeptidase (murein4px4px4p) (periplasm), encoded by DMFJNH_04830.
- NADPH + H+ + 6-methyl-3-oxo-heptanoyl-ACP <-> NADP + 6-methyl-3-hydroxy-heptanoyl-ACP in the cytosol. 6-methyl-3-oxo-heptanoyl-ACP:NADP+ oxidoreductase (EC 1.1.1.0), encoded by DMFJNH_08015 or DMFJNH_21385.
- NADH + H+ + 8-methyl-trans-non-2-enoyl-ACP -> NAD + 8-methyl-nonanoyl-ACP in the cytosol. 8-methyl-trans-non-2-enoyl-ACP:NAD+ oxidoreductase (A-specific) (EC 1.3.1.0), encoded by DMFJNH_10315.
- 24 CDPglycerol + Diglucosyl-1,2 dimyristoylglycerol <-> 24 CMP + 24 H+ + Myristoyllipoteichoic acid (n=24), linked, unsubstituted in the cytosol. myristoyl-lipoteichoic acid synthesis (n=24), linked, unsubstituted (EC 2.7.8.12), encoded by DMFJNH_03410 or DMFJNH_23540 or DMFJNH_23545.
- 24 UDP-glucose + Myristoyllipoteichoic acid (n=24), linked, unsubstituted <-> 24 UDP + Myristoyllipoteichoic acid (n=24), linked, glucose substituted in the cytosol. myristoyl-lipoteichoic acid synthesis (n=24), linked, glucose substituted (EC 2.4.1.52), encoded by DMFJNH_21420.
- 24 UDP-N-acetylglucosamine + Myristoyllipoteichoic acid (n=24), linked, unsubstituted <-> 24 UDP + Myristoyllipoteichoic acid (n=24), linked, N-acetyl-D-glucosamine in the cytosol. myristoyl-lipoteichoic acid synthesis (n=24), linked, N-acetylglucosamine substituted (EC 2.7.8.-), encoded by DMFJNH_14810 or DMFJNH_03455 or DMFJNH_13090 or DMFJNH_20160.
- ATP + NH3 + Undecaprenyl-diphospho-N-acetylmuramoyl--N-acetylglucosamine-L-ala-D-glu-meso-2-6-diaminopimeloyl-D-ala-D-ala -> ADP + Phosphate + H+ + Undecaprenyl-diphospho-N-acetylmuramoyl-(N-acetylglucosamine)-L-alanyl-D-glutaminyl-meso-2,6-diaminopimeloyl-D-alanyl-D-alanine in the cytosol. Undecaprenyl-diphospho-N-acetylmuramoyl-(N-acetylglucosamine)- (EC 6.3.1.2), encoded by DMFJNH_19140.
- Undecaprenyl-diphospho-N-acetylmuramoyl--N-acetylglucosamine-L-ala-D-glu-meso-2-6-diaminopimeloyl-D-ala-D-ala + Peptidoglycan polymer (n-1 subunits) <-> Bactoprenyl diphosphate + Peptidoglycan polymer (n subunits) in the cytosol. Peptidoglycan subunit synthesis, encoded by DMFJNH_01450 or DMFJNH_14630.
- 45 CDPglycerol + N-Acetyl-beta-D-mannosaminyl-1,4-N-acetyl-D- glucosaminyldiphosphoundecaprenol <-> 45 CMP + 45 H+ + Prenol-45n teichoic acid in the cytosol. CDP-glycerol:poly(glycerophosphate) glycerophosphotransferase (EC 2.7.8.12), encoded by DMFJNH_03410 or DMFJNH_23540 or DMFJNH_23545.
- 45 UDP-glucose + Prenol-45n teichoic acid <-> 45 UDP + Prenol-45n teichoic acid-glucose substituted in the cytosol. Poly(glycerol-phosphate) alpha-glucosyltransferase (EC 2.4.1.52), encoded by DMFJNH_21420.
- 0.400316 CTP + 0.645033 GTP + 0.432248 UTP + 0.524271 ATP -> mRNA + 2.00187 PPi in the cytosol. mRNA synthesis, encoded by DMFJNH_25300 and DMFJNH_05035 and DMFJNH_21180 and DMFJNH_02075 and (DMFJNH_02240 or DMFJNH_02245) and DMFJNH_05695 and DMFJNH_05930 and DMFJNH_05160.
- (R)-3-hydroxy-cis-myristol-7-eoyl-[acyl-carrier protein] <-> H2O + trans-3-cis-7-myristoleoyl-[acyl-carrier protein] in the cytosol. 3-hydroxyacyl-[acyl-carrier-protein] dehydratase (n-C14:1) (EC 4.2.1.61), encoded by DMFJNH_10400.
- NADPH + H+ + 8-methyl-3-oxo-decanoyl-ACP <-> NADP + 8-methyl-3-hydroxy-decanoyl-ACP in the cytosol. 8-methyl-3-oxo-decanoyl-ACP:NADP+ oxidoreductase (EC 1.1.1.0), encoded by DMFJNH_08015 or DMFJNH_21385.
- 24 CDPglycerol + Diglucosyl-1,2 dipalmitoylglycerol <-> 24 CMP + 24 H+ + Palmitoyllipoteichoic acid (n=24), linked, unsubstituted in the cytosol. palmitoyl-lipoteichoic acid synthesis (n=24), linked, unsubstituted (EC 2.7.8.12), encoded by DMFJNH_03410 or DMFJNH_23540 or DMFJNH_23545.
- 24 UDP-glucose + Palmitoyllipoteichoic acid (n=24), linked, unsubstituted <-> 24 UDP + Palmitoyllipoteichoic acid (n=24), linked, glucose substituted in the cytosol. palmitoyl-lipoteichoic acid synthesis (n=24), linked, glucose substituted (EC 2.4.1.52), encoded by DMFJNH_21420.
- 24 UDP-N-acetylglucosamine + Palmitoyllipoteichoic acid (n=24), linked, unsubstituted <-> 24 UDP + Palmitoyllipoteichoic acid (n=24), linked, N-acetyl-D-glucosamine in the cytosol. palmitoyl-lipoteichoic acid synthesis (n=24), linked, N-acetylglucosamine substituted (EC 2.7.8.-), encoded by DMFJNH_14810 or DMFJNH_03455 or DMFJNH_13090 or DMFJNH_20160.
- H2O + Acetamide -> NH3 + Acetate in the cytosol. Acetamide amidohydrolase (EC 3.5.1.4), encoded by DMFJNH_18730.
- NADPH + H+ + 4-methyl-3-oxo-hexanoyl-ACP <-> NADP + 4-methyl-3-hydroxy-hexanoyl-ACP in the cytosol. 4-methyl-3-oxo-hexanoyl-ACP:NADP+ oxidoreductase (EC 1.1.1.0), encoded by DMFJNH_08015 or DMFJNH_21385.
- 4-methyl-3-hydroxy-hexanoyl-ACP <-> H2O + 4-methyl-trans-hex-2-enoyl-ACP in the cytosol. 4-methyl-3-hydroxy-hexanoyl-ACP hydro-lyase (EC 4.2.1.0), encoded by DMFJNH_10400.
- NADH + H+ + 4-methyl-trans-hex-2-enoyl-ACP -> NAD + 4-methyl-hexanoyl-ACP in the cytosol. 4-methyl-trans-hex-2-enoyl-ACP:NAD+ oxidoreductase (A-specific) (EC 1.3.1.0), encoded by DMFJNH_10315.
- H2O + Phosphatidylglycerophosphate dihexadecanoyl -> Phosphate + H+ + Phosphatidylglycerol dihexadecanoyl in the cytosol. phosphatidylglycerol phosphate phosphatase (n-C16:0) (EC 3.1.3.27), encoded by DMFJNH_22435.
- H2O + Phosphatidylglycerophosphate dioctadec-11-enoyl -> Phosphate + H+ + Phosphatidylglycerol dioctadec-11-enoyl in the cytosol. phosphatidylglycerol phosphate phosphatase (n-C18:1) (EC 3.1.3.27), encoded by DMFJNH_22435.
- NADP + Protein dithiol <-> NADPH + H+ + Protein disulfide in the cytosol. protein-dithiol:NADP+ oxidoreductase (EC 1.8.1.8), encoded by DMFJNH_15190.
- H2O + Cystathionine -> NH3 + Pyruvate + Homocysteine in the cytosol. Cystathionine L-homocysteine-lyase (deaminating) (EC 4.4.1.8), encoded by DMFJNH_10040 or DMFJNH_21735.
- Pyruvate + UTP -> UDP + Phosphoenolpyruvate + H+ in the cytosol. UTP:pyruvate 2-O-phosphotransferase (EC 2.7.1.40), encoded by DMFJNH_03210.
- Pyruvate + CTP -> Phosphoenolpyruvate + H+ + CDP in the cytosol. CTP:pyruvate 2-O-phosphotransferase (EC 2.7.1.40), encoded by DMFJNH_03210.
- H2O + Diisopentadecanoylphosphatidylglycerophosphate -> Phosphate + H+ + Diisopentadecanoylphosphatidylglycerol in the cytosol. isopentadecanoyl-Phosphatidylglycerophosphate phosphohydrolase (EC 3.1.3.27), encoded by DMFJNH_22435.
- H2O + NAD + AIR <-> NADH + 2 Formate + 4 H+ + 4-Amino-5-phosphomethyl-2-methylpyrimidine in the cytosol. 4-amino-2-methyl-5-phosphomethylpyrimidine synthetase, encoded by DMFJNH_19895.
- Formate + 2 H+ + Oxidized-Factor-F420 <-> CO2 + Reduced-Factor-F420 in the cytosol. [c0] (EC 1.17.98.3), encoded by DMFJNH_16600 or DMFJNH_25700.
- CTP + 1,2-diisoheptadecanoyl-sn-glycerol 3-phosphate -> PPi + H+ + CDP-1,2-diisoheptadecanoylglycerol in the cytosol. isoheptadecanoyl-phosphatidate cytidylyltransferase (EC 2.7.7.41), encoded by DMFJNH_09320 or DMFJNH_11825.
- NADPH + H+ + 10-methyl-3-oxo-dodecanoyl-ACP <-> NADP + 10-methyl-3-hydroxy-dodecanoyl-ACP in the cytosol. 10-methyl-3-oxo-dodecanoyl-ACP:NADP+ oxidoreductase (EC 1.1.1.0), encoded by DMFJNH_08015 or DMFJNH_21385.
- 10-methyl-3-hydroxy-dodecanoyl-ACP <-> H2O + 10-methyl-trans-dodec-2-enoyl-ACP in the cytosol. 10-methyl-3-hydroxy-dodecanoyl-ACP hydro-lyase (EC 4.2.1.0), encoded by DMFJNH_10400.
- NADH + H+ + 10-methyl-trans-dodec-2-enoyl-ACP -> NAD + 10-methyl-dodecanoyl-ACP in the cytosol. 10-methyl-trans-dodec-2-enoyl-ACP:NAD+ oxidoreductase (A-specific) (EC 1.3.1.0), encoded by DMFJNH_10315.
- NADPH + H+ + 12-methyl-3-oxo-tridecanoyl-ACP <-> NADP + 12-methyl-3-hydroxy-tridecanoyl-ACP in the cytosol. 12-methyl-3-oxo-tridecanoyl-ACP:NADP+ oxidoreductase (EC 1.1.1.0), encoded by DMFJNH_08015 or DMFJNH_21385.
- ATP + PPi + H+ <-> ADP + Triphosphate in the cytosol. polyphosphate kinase (EC 2.7.4.1), encoded by DMFJNH_20545 or DMFJNH_25795.
- AMP + Triphosphate <-> ADP + PPi in the cytosol. adenylate kinase (Inorganic triphosphate), encoded by DMFJNH_11380.
- 2 ATP + Reduced-Flavoproteins + 2 Cbi(II) <-> 3 H+ + 2 Triphosphate + 2 Adenosyl cobinamide + Oxidized-Flavoproteins in the cytosol. [c0] (EC 2.5.1.17), encoded by DMFJNH_02500.
- ATP + CoA + octadecenoate -> PPi + AMP + Octadecenoyl-CoA in the cytosol. fatty-acid--CoA ligase (octadecenoate), encoded by DMFJNH_00060 or DMFJNH_02685 or DMFJNH_06755 or DMFJNH_16785 or DMFJNH_19680 or DMFJNH_21450.
- H2O + TTP -> PPi + 2 H+ + dTMP in the cytosol. Nucleoside triphosphate pyrophosphorylase (dttp) (EC 3.6.1.-), encoded by DMFJNH_11175.
- H2O2 + 2 H+ + 2 Cytochrome c2+ <-> 2 H2O + 2 Cytochrome c3+ in the cytosol. Ferrocytochrome-c:hydrogen-peroxide oxidoreductase (EC 1.11.1.5), encoded by DMFJNH_22950.
- NAD + 4-(Phosphonooxy)-threonine -> NADH + CO2 + 3-Amino-2-oxopropyl phosphate in the cytosol. 4-(phosphonooxy)threonine:NAD oxidoreductase (EC 1.1.1.262), encoded by DMFJNH_11310.
- Isopentenyldiphosphate + trans,trans,cis-Geranylgeranyl diphosphate -> PPi + H+ + ditrans,dicis-Pentaprenyl diphosphate in the cytosol. trans,trans,cis-geranylgeranyl-diphosphate:isopentenyl-diphosphategeranylgeranylcistransferase (EC 2.5.1.-, 2.5.1.31), encoded by DMFJNH_07735.
- Isopentenyldiphosphate + ditrans,dicis-Pentaprenyl diphosphate -> PPi + H+ + ditrans,tricis-Hexaprenyl diphosphate in the cytosol. ditrans,dicis-pentaprenyl-diphosphate:isopentenyl-diphosphatepentaprenylcistransferase (EC 2.5.1.-, 2.5.1.31), encoded by DMFJNH_07735.
- Isopentenyldiphosphate + ditrans,tricis-Hexaprenyl diphosphate -> PPi + H+ + ditrans,tetracis-Heptaprenyl diphosphate in the cytosol. ditrans,tricis-hexaprenyl-diphosphate:isopentenyl-diphosphatehexaprenylcistransferase (EC 2.5.1.-, 2.5.1.31), encoded by DMFJNH_07735.
- Isopentenyldiphosphate + ditrans,tetracis-Heptaprenyl diphosphate -> PPi + H+ + ditrans,pentacis-Octaprenyl diphosphate in the cytosol. ditrans,tetracis-heptaprenyl-diphosphate:isopentenyl-diphosphateheptaprenylcistransferase (EC 2.5.1.-, 2.5.1.31), encoded by DMFJNH_07735.
- Isopentenyldiphosphate + ditrans,pentacis-Octaprenyl diphosphate -> PPi + H+ + ditrans,hexacis-Nonaprenyl diphosphate in the cytosol. ditrans,pentacis-octaprenyl-diphosphate:isopentenyl-diphosphateoctaprenylcistransferase (EC 2.5.1.-, 2.5.1.31), encoded by DMFJNH_07735.
- Isopentenyldiphosphate + ditrans,hexacis-Nonaprenyl diphosphate -> PPi + H+ + all trans Decaprenyl diphosphate in the cytosol. ditrans,hexacis-nonaprenyl-diphosphate:isopentenyl-diphosphatenonaprenylcistransferase (EC 2.5.1.-, 2.5.1.31), encoded by DMFJNH_07735.
- Isopentenyldiphosphate + all trans Decaprenyl diphosphate -> PPi + H+ + Bactoprenyl diphosphate in the cytosol. di-trans,poly-cis-decaprenyl-diphosphate:isopentenyl-diphosphate undecaprenylcistransferase (EC 2.5.1.-, 2.5.1.31), encoded by DMFJNH_07735.
- L-Lactate + DsrC-disulfide-form -> DsrC-L-Cysteine + Pyruvate in the cytosol. sul00008_c, encoded by DMFJNH_11785 and DMFJNH_11790.
- H2O + 5-Hydroxyisourate -> CO2 + H+ + (R)-Allantoin in the cytosol. rxn04132, no gene assigned.
- H2O + ATP + H+ -> NH3 + ITP in the cytosol. ATP aminohydrolase (EC 3.5.4.18), no gene assigned.
- H2O + 5-Hydroxyisourate -> CO2 + H+ + Allantoin in the cytosol. rxn04133, no gene assigned.
- NH3 + Glyoxalate -> H2O + Iminoglycine in the cytosol. RXN-13329, no gene assigned.
- Enterobactin + fe3 <-> Fe-enterochlin in the extracellular. enterobactin Fe(III) binding (spontaneous), no gene assigned.
- NADH + H+ + 2-C-methyl-D-erythritol2-4-cyclodiphosphate -> H2O + NAD + 1-Hydroxy-2-methyl-2-butenyl 4-diphosphate in the cytosol. 2C-methyl-D-erythritol 2,4 cyclodiphosphate dehydratase, no gene assigned.
- ATP + H2CO3 + AIR -> ADP + Phosphate + H+ + 5'-Phosphoribosyl-4-carboxy-5-aminoimidazole in the cytosol. NCAIR synthetase and NCAIR mutase, no gene assigned.
- NADH + H+ + 2-(sulfomethyl)thiazolidine-4-carboxylic acid -> NAD + sulfoethylcysteine in the cytosol. sulfoethylcysteine synthase, no gene assigned.
- H2O + 2 NADP + p-hydroxyphenylpyruvate + 4--1-D-Ribitylamino-5-aminouracil -> 7,8-didemethyl-8-hydroxy-5-deazariboflavin + 2 NADPH + NH3 + 2 H+ + Oxalate in the cytosol. 7,8-didemethyl-8-hydroxy-5-deazariboflavin synthetase, no gene assigned.
- Glycerate + Pimeloyl-CoA -> 2-oxooctanedioic acid + H2O + Acetyl-CoA in the cytosol. alpha-ketosubmerate:CoA ligase, no gene assigned.
- Acetyl-CoA + Carboxybiotin-carboxyl-carrier protein -> Malonyl-CoA + Holo-[carboxylase] in the cytosol. Acetyl-CoA:carbon-dioxide ligase (ADP-forming) (EC 6.4.1.2), encoded by (DMFJNH_22030 or DMFJNH_24725) and (DMFJNH_22030 or DMFJNH_24725).
- ATP + H2CO3 + Holo-[carboxylase] -> ADP + Phosphate + H+ + Carboxybiotin-carboxyl-carrier protein in the cytosol. biotin-carboxyl-carrier-protein:carbon-dioxide ligase (ADP-forming) (EC 6.3.4.14), encoded by DMFJNH_24715.
- Acetyl-CoA + Maltose -> CoA + Acetyl-maltose in the cytosol. Acetyl-CoA:maltose O-acetyltransferase (EC 2.3.1.79), encoded by DMFJNH_08565.
- H+ + 2-oxooctanedioic acid -> CO2 + 7-oxoheptanoic acid in the cytosol. alpha-ketosubmerate decarboxylase, no gene assigned.
- GTP + L-Lactate -> GDP + H+ + 2-phospho-L-lactate in the cytosol. 2-phospho-L-lactate synthase, no gene assigned.
- 2-phospho-L-lactate + GTP -> lactyl-(2)-diphospho-(5')-guanosine + PPi in the cytosol. LPPG synthetase, no gene assigned.
- 2 H+ + 2 Cytochrome c2+ + Tetrathionate -> 2 Cytochrome c3+ + 2 H2S2O3 in the cytosol. Thiosulfate:ferricytochrome-c oxidoreductase (EC 1.8.2.2), no gene assigned.
- NADH + H+ + Menaquinone 8 -> NAD + Menaquinol 8 in the cytosol. NADH dehydrogenase (menaquinone-8 & 0 protons) (EC 1.6.5.3), encoded by DMFJNH_22495.
- Fumarate + Menaquinol 8 <-> Succinate + Menaquinone 8 in the cytosol. fumarate reductase (EC 1.3.99.1), encoded by DMFJNH_04290 and DMFJNH_04295.
- Fumarate + 2-Demethylmenaquinol 8 <-> Succinate + 2-Demethylmenaquinone 8 in the cytosol. fumarate reductase (EC 1.3.99.1), encoded by DMFJNH_04290 and DMFJNH_04295.
- NADH + H+ + 2-Demethylmenaquinone 8 -> NAD + 2-Demethylmenaquinol 8 in the cytosol. quinone reductase (EC 1.6.5.2, 1.6.5.3), encoded by DMFJNH_22495.
- S-Dihydroorotate + Menaquinone 8 -> Orotate + Menaquinol 8 in the cytosol. dihydroorotic acid (menaquinone-8) (EC 1.3.3.1), encoded by DMFJNH_18140 or DMFJNH_18645.
- CoA + Indolepyruvate + Oxidizedferredoxin <-> CO2 + S-2-(Indol-3-yl)acetyl-CoA + Reducedferredoxin in the cytosol. 3-(indol-3-yl)pyruvate:ferredoxin oxidoreductase (decarboxylating,CoA-indole-acetylating) (EC 1.2.7.8), encoded by DMFJNH_16325 and DMFJNH_16330.
- 2 H+ + 2 Reducedferredoxin <-> 2 Oxidizedferredoxin + H2 in the cytosol. hydrogen:ferredoxin oxidoreductase (EC 1.12.7.2, 1.12.99.-), encoded by DMFJNH_14445.